AGORA2 Streptococcus pneumoniae GA08780: Cell wall biosynthesis
Organism: Streptococcus pneumoniae GA08780
51 reactions and 19 genes.

1. CDP-glycerol polyglycerophosphate glycerophosphotransferase
   N-Acetyl-beta-D-mannosaminyl-1,4-N-acetyl-D- glucosaminyldiphosphoundecaprenol + 45 CDPglycerol <=> 45 CMP + 45 H+ + Prenol-45n teichoic acid  (cytosol)

2. D-alanine-polyphosphoribitol ligase
   45 D-alanine + 45 ATP + Prenol-45n teichoic acid => 45 AMP + 45 H2O + 45 Diphosphate + Prenol-45n teichoic acid-alanine substituted  (cytosol)
   Genes: SPAR17_RS13935 and SPAR17_RS13930 and SPAR17_RS13925 and SPAR17_RS13920

3. Teichoic acid D-alanine substituted export
   Peptidoglycan polymer (n-1 subunits) + Prenol-45n teichoic acid-alanine substituted <=> glycerol teichoic acid (n=45), linked, D-ala substituted + Undecaprenyl phosphate  (cytosol)

4. UDP-N-acetylglucosamine:undecaprenylphosphate N-acetylglucosamine -1-phosphate transferase, EC 2.7.8.33
   UDP-N-acetyl-alpha-D-glucosamine(2-) + Undecaprenyl phosphate => UMP + Undecaprenyl diphospho N-acetyl-glucosamine  (cytosol)

5. Minor teichoic acid synthesis (n=30)
   H2O + 30 UDP-N-acetyl-D-galactosamine(2-) + 30 UDPglucose <=> minor teichoic acid (acetylgalactosamine glucose phosphate, n=30) + 30 UDP + 30 UMP  (cytosol)

6. phospho-N-acetylmuramoyl-pentapeptide-transferase (gamma-glutamate), EC 2.7.8.13
   UDP-N-acetylmuramoyl-L-alanyl-gamma-D-glutamyl-L-lysyl-D-alanyl-D-alanine + Undecaprenyl phosphate => Undecaprenyl-diphospho-N-acetylmuramoyl-L-alanyl-gamma-D-glutamyl-L-lysyl-D-alanyl-D-alanine + UMP  (cytosol)
   Genes: SPAR17_RS05000

7. UDP-N-acetylglucosamine-N-acetylmuramyl-(pentapeptide)pyrophosphoryl-undecaprenol N-acetylglucosamine transferase, EC 2.4.1.227
   Undecaprenyl-diphospho-N-acetylmuramoyl-L-alanyl-gamma-D-glutamyl-L-lysyl-D-alanyl-D-alanine + UDP-N-acetyl-alpha-D-glucosamine(2-) => H+ + Undecaprenyl-diphospho-N-acetylmuramoyl-(N-acetylglucosamine)-L-alanyl-gamma-D-glutamyl-L-lysyl-D-alanyl-D-alanine + UDP  (cytosol)
   Genes: SPAR17_RS06560

8. glutamine synthetase (uaaGgla), EC 6.3.1.2
   ATP + Ammonium + Undecaprenyl-diphospho-N-acetylmuramoyl-(N-acetylglucosamine)-L-alanyl-gamma-D-glutamyl-L-lysyl-D-alanyl-D-alanine => ADP + H+ + phosphate + Undecaprenyl-diphospho-N-acetylmuramoyl-(N-acetylglucosamine)-L-alanyl-D-isoglutaminyl-L-lysyl-D-alanyl-D-alanine  (cytosol)
   Genes: SPAR17_RS05720

9. phospho-N-acetylmuramoyl-pentapeptide-transferase (meso-2,6-diaminopimelate), EC 2.7.8.13
   Undecaprenyl phosphate + UDP-N-acetylmuramoyl-L-alanyl-D-glutamyl-meso-2,6-diaminopimeloyl-D-alanyl-D-alanine => Undecaprenyl-diphospho-N-acetylmuramoyl-L-alanyl-D-glutamyl-meso-2,6-diaminopimeloyl-D-alanyl-D-alanine + UMP  (cytosol)
   Genes: SPAR17_RS05000

10. UDP-N-acetylglucosamine-N-acetylmuramyl-(pentapeptide)pyrophosphoryl-undecaprenol N-acetylglucosamine transferase, EC 2.4.1.227
   UDP-N-acetyl-alpha-D-glucosamine(2-) + Undecaprenyl-diphospho-N-acetylmuramoyl-L-alanyl-D-glutamyl-meso-2,6-diaminopimeloyl-D-alanyl-D-alanine => H+ + Undecaprenyl-diphospho-N-acetylmuramoyl-(N-acetylglucosamine)-L-ala-D-glu-meso-2,6-diaminopimeloyl-D-ala-D-ala + UDP  (cytosol)
   Genes: SPAR17_RS06560

11. glutamine synthetase (uaagmda), EC 6.3.1.2
   ATP + Ammonium + Undecaprenyl-diphospho-N-acetylmuramoyl-(N-acetylglucosamine)-L-ala-D-glu-meso-2,6-diaminopimeloyl-D-ala-D-ala => ADP + H+ + phosphate + Undecaprenyl-diphospho-N-acetylmuramoyl-(N-acetylglucosamine)-L-alanyl-D-glutaminyl-meso-2,6-diaminopimeloyl-D-alanyl-D-alanine  (cytosol)
   Genes: SPAR17_RS05720

12. Peptidoglycan subunit synthesis
   Peptidoglycan polymer (n-1 subunits) + H+ + Undecaprenyl-diphospho-N-acetylmuramoyl-(N-acetylglucosamine)-L-ala-D-glu-meso-2,6-diaminopimeloyl-D-ala-D-ala => Peptidoglycan polymer (n subunits) + CO2 + Undecaprenyl diphosphate  (cytosol)
   Genes: SPAR17_RS13030 or SPAR17_RS05150 or SPAR17_RS13550

13. undecaprenyl-diphosphatase, EC 3.6.1.27
   H2O + Undecaprenyl diphosphate => H+ + phosphate + Undecaprenyl phosphate  (cytosol)

14. Teichoic acid glucose substituted export
   Peptidoglycan polymer (n-1 subunits) + Prenol-45n teichoic acid-glucose substituted <=> glycerol teichoic acid (n=45), linked, glucose substituted + Undecaprenyl phosphate  (cytosol)

15. Teichoic acid unsubstituted export
   Peptidoglycan polymer (n-1 subunits) + Prenol-45n teichoic acid <=> glycerol teichoic acid (n=45), linked, unsubstituted + Undecaprenyl phosphate  (cytosol)

16. Polyglycerol-phosphate alpha-glucosyltransferase
   Prenol-45n teichoic acid + 45 UDPglucose <=> 45 H+ + Prenol-45n teichoic acid-glucose substituted + 45 UDP  (cytosol)

17. glucosamine-1-phosphate N-acetyltransferase, EC 2.3.1.157
   Acetyl-CoA + D-Glucosamine 1-phosphate => N-Acetyl-D-glucosamine 1-phosphate + CoA + H+  (cytosol)
   Genes: 760758.3.947_5_4.peg

18. glutamine synthetase (uaaAgld), EC 6.3.1.2
   ATP + Ammonium + Undecaprenyl-diphospho-N-acetylmuramoyl-(N-acetylglucosamine)-L-alanyl-D-glutamyl-L-lysyl-D-alanyl-D-alanine => ADP + H+ + phosphate + Undecaprenyl-diphospho-N-acetylmuramoyl-(N-acetylglucosamine)-L-alanyl-D-glutaminyl-L-lysyl-D-alanyl-D-alanine  (cytosol)
   Genes: SPAR17_RS05720

19. Hexadecanoyl(palmitoyl)-glycerol-3-phosphate O-acyltransferase
   Glycerol 3-phosphate + fa6coa,Iso-C16:0 CoA Isohexadecanoyl-CoA <=> 1-hexadecanoyl-sn-glycerol 3-phosphate + CoA  (cytosol)
   Genes: SPAR17_RS07295 and SPAR17_RS03560

20. isoheptadecanoyl-UDP-glucosyltransferase (monoglucosyl)
   1,2-Diisoheptadecanoyl-sn-glycerol + UDPglucose <=> H+ + Monoglucosyl-1,2 diisoheptadecanoylglycerol + UDP  (cytosol)

21. isoheptadecanoyl-UDP-glucosyltransferase (diglucosyl)
   Monoglucosyl-1,2 diisoheptadecanoylglycerol + UDPglucose <=> Diglucosyl-1,2 diisoheptadecanoylglycerol + H+ + UDP  (cytosol)

22. isoheptadecanoyl-lipoteichoic acid synthesis (n=24), linked, unsubstituted, EC 2.7.8.12
   24 CDPglycerol + Diglucosyl-1,2 diisoheptadecanoylglycerol <=> 24 CMP + 24 H+ + Isoheptadecanoyllipoteichoic acid (n=24), linked, unsubstituted  (cytosol)

23. Isoheptadecanoyl-lipoteichoic acid synthesis n=24 linked glucose substituted
   Isoheptadecanoyllipoteichoic acid (n=24), linked, unsubstituted + 24 UDPglucose <=> 24 H+ + Isoheptadecanoyllipoteichoic acid (n=24), linked, glucose substituted + 24 UDP  (cytosol)

24. Isoheptadecanoyl-lipoteichoic acid synthesis n=24 unlinked D-alanine substituted
   24 D-alanine + 24 ATP + Isoheptadecanoyllipoteichoic acid (n=24), linked, unsubstituted => 24 AMP + 24 H2O + Isoheptadecanoyllipoteichoic acid (n=24), linked, D-alanine substituted + 24 Diphosphate  (cytosol)
   Genes: SPAR17_RS13920

25. isoheptadecanoyl-lipoteichoic acid synthesis (n=24), linked, N-acetylglucosamine substituted, EC 2.7.8.-
   Isoheptadecanoyllipoteichoic acid (n=24), linked, unsubstituted + 24 UDP-N-acetyl-alpha-D-glucosamine(2-) <=> 24 H+ + Isoheptadecanoyllipoteichoic acid (n=24), linked, N-acetyl-D-glucosamine + 24 UDP  (cytosol)

26. phosphoglucosamine mutase, EC 5.4.2.10
   D-Glucosamine 1-phosphate <=> D-Glucosamine 6-phosphate  (cytosol)
   Genes: 760758.3.1488_3.peg

27. Stearoyl-glycerol-3-phosphate O-acyltransferase
   Glycerol 3-phosphate + Stearoyl-CoA (n-C18:0CoA) => 1-octadecanoyl-sn-glycerol 3-phosphate + CoA  (cytosol)
   Genes: SPAR17_RS07295 and SPAR17_RS03560

28. Stearoyl-UDP-glucosyltransferase monoglucosyl
   1,2-Diacyl-sn-glycerol (dioctadecanoyl, n-C18:0) + UDPglucose => H+ + Monoglucosyl-1,2 distearoylglycerol + UDP  (cytosol)

29. Stearoyl-UDP-glucosyltransferase diglucosyl
   Monoglucosyl-1,2 distearoylglycerol + UDPglucose => Diglucosyl-1,2 distearoylglycerol + H+ + UDP  (cytosol)

30. stearoyl-lipoteichoic acid synthesis (n=24), linked, unsubstituted, EC 2.7.8.12
   24 CDPglycerol + Diglucosyl-1,2 distearoylglycerol <=> 24 CMP + 24 H+ + Stearoyllipoteichoic acid (n=24), linked, unsubstituted  (cytosol)

31. Stearoyl-lipoteichoic acsd synthesis n=24 linked glucose substituted
   Stearoyllipoteichoic acid (n=24), linked, unsubstituted + 24 UDPglucose <=> 24 H+ + Stearoyllipoteichoic acid (n=24), linked, glucose substituted + 24 UDP  (cytosol)

32. Stearoyl-lipoteichoic acid synthesis n=24 unlinked D-alanine substituted
   24 D-alanine + 24 ATP + Stearoyllipoteichoic acid (n=24), linked, unsubstituted => 24 AMP + 24 H2O + 24 Diphosphate + Stearoyllipoteichoic acid (n=24), linked, D-alanine substituted  (cytosol)
   Genes: SPAR17_RS13920

33. stearoyl-lipoteichoic acid synthesis (n=24), linked, N-acetylglucosamine substituted, EC 2.7.8.-
   Stearoyllipoteichoic acid (n=24), linked, unsubstituted + 24 UDP-N-acetyl-alpha-D-glucosamine(2-) <=> 24 H+ + Stearoyllipoteichoic acid (n=24), linked, N-acetyl-D-glucosamine + 24 UDP  (cytosol)

34. Tetradecanoyl-CoA(myristoyl)-glycerol-3-phosphate O-acyltransferase
   Glycerol 3-phosphate + Tetradecanoyl-CoA (n-C14:0CoA) <=> 1-tetradecanoyl-sn-glycerol 3-phosphate + CoA  (cytosol)
   Genes: SPAR17_RS07295 and SPAR17_RS03560

35. anteisoheptadecanoyl-lipoteichoic acid synthesis (n=24), linked, unsubstituted, EC 2.7.8.12
   24 CDPglycerol + Diglucosyl-1,2 dianteisoheptadecanoylglycerol <=> Anteisoheptadecanoyllipoteichoic acid (n=24), linked, unsubstituted + 24 CMP + 24 H+  (cytosol)

36. Anteisoheptadecanoyl-lipoteichoic acid synthesis n=24 linked glucose substituted
   Anteisoheptadecanoyllipoteichoic acid (n=24), linked, unsubstituted + 24 UDPglucose <=> Anteisoheptadecanoyllipoteichoic acid (n=24), linked, glucose substituted + 24 H+ + 24 UDP  (cytosol)

37. Anteisoheptadecanoyl-lipoteichoic acid synthesis n=24 unlinked D-alanine substituted
   Anteisoheptadecanoyllipoteichoic acid (n=24), linked, unsubstituted + 24 D-alanine + 24 ATP => Anteisoheptadecanoyllipoteichoic acid (n=24), linked, D-alanine substituted + 24 AMP + 24 H2O + 24 Diphosphate  (cytosol)
   Genes: SPAR17_RS13920

38. anteisoheptadecanoyl-lipoteichoic acid synthesis (n=24), linked, N-acetylglucosamine substituted, EC 2.7.8.-
   Anteisoheptadecanoyllipoteichoic acid (n=24), linked, unsubstituted + 24 UDP-N-acetyl-alpha-D-glucosamine(2-) <=> Anteisoheptadecanoyllipoteichoic acid (n=24), linked, N-acetyl-D-glucosamine + 24 H+ + 24 UDP  (cytosol)

39. Myristoyl-lipoteichoic acid synthesis n=24 unlinked D-alanine substituted
   24 D-alanine + 24 ATP + Myristoyllipoteichoic acid (n=24), linked, unsubstituted => 24 AMP + 24 H2O + Myristoyllipoteichoic acid (n=24), linked, D-alanine substituted + 24 Diphosphate  (cytosol)
   Genes: SPAR17_RS13920

40. Palmitoyl-lipoteichoic acid synthesis n=24 unlinked D-alanine substituted
   24 D-alanine + 24 ATP + Palmitoyllipoteichoic acid (n=24), linked, unsubstituted => 24 AMP + 24 H2O + Palmitoyllipoteichoic acid (n=24), linked, D-alanine substituted + 24 Diphosphate  (cytosol)
   Genes: SPAR17_RS13920

41. Anteisopentadecanoyl-lipoteichoic acid synthesis n=24 unlinked D-alanine substituted
   Anteisopentadecanoyllipoteichoic acid (n=24), linked, unsubstituted + 24 D-alanine + 24 ATP => Anteisopentadecanoyllipoteichoic acid (n=24), linked, D-alanine substituted + 24 AMP + 24 H2O + 24 Diphosphate  (cytosol)
   Genes: SPAR17_RS13920

42. Isotetradecanoyl-lipoteichoic acid synthesis n=24 unlinked D-alanine substituted
   24 D-alanine + 24 ATP + Isotetradecanoyllipoteichoic acid (n=24), linked, unsubstituted => 24 AMP + 24 H2O + Isotetradecanoyllipoteichoic acid (n=24), linked, D-alanine substituted + 24 Diphosphate  (cytosol)
   Genes: SPAR17_RS13920

43. Isopentadecanoyl-lipoteichoic acid synthesis n=24 unlinked D-alanine substituted
   24 D-alanine + 24 ATP + Isopentadecanoyllipoteichoic acid (n=24), linked, unsubstituted => 24 AMP + 24 H2O + Isopentadecanoyllipoteichoic acid (n=24), linked, D-alanine substituted + 24 Diphosphate  (cytosol)
   Genes: SPAR17_RS13920

44. Isohexadecanoyl-lipoteichoic acid synthesis n=24 unlinked D-alanine substituted
   24 D-alanine + 24 ATP + Isohexadecanoyllipoteichoic acid (n=24), linked, unsubstituted => 24 AMP + 24 H2O + Isohexadecanoyllipoteichoic acid (n=24), linked, D-alanine substituted + 24 Diphosphate  (cytosol)
   Genes: SPAR17_RS13920

45. UDP-N-acetylenolpyruvoylglucosamine reductase, EC 1.1.1.158
   H+ + NADPH + UDP-N-acetyl-3-O-(1-carboxyvinyl)-D-glucosamine => NADP+ + UDP-N-acetylmuramate  (cytosol)
   Genes: SPAR17_RS09745

46. UDP-N-acetylmuramoyl-L-alanine synthetase, EC 6.3.2.8
   L-alanine + ATP + UDP-N-acetylmuramate => ADP + H+ + phosphate + UDP-N-acetylmuramoyl-L-alanine  (cytosol)
   Genes: SPAR17_RS10340

47. UDP-N-acetylmuramoyl-L-alanyl-D-glutamate synthetase, EC 6.3.2.9
   ATP + D-Glutamate + UDP-N-acetylmuramoyl-L-alanine => ADP + H+ + phosphate + UDP-N-acetylmuramoyl-L-alanyl-D-glutamate  (cytosol)
   Genes: SPAR17_RS06555

48. UDP-N-acetylmuramoyl-L-alanyl-D-glutamyl-meso-2,6-diaminopimelate synthetase, EC 6.3.2.13
   meso-2,6-Diaminoheptanedioate + ATP + UDP-N-acetylmuramoyl-L-alanyl-D-glutamate => ADP + H+ + phosphate + UDP-N-acetylmuramoyl-L-alanyl-D-gamma-glutamyl-meso-2,6-diaminopimelate  (cytosol)

49. UDP-N-acetylmuramoyl-L-alanyl-D-glutamyl-meso-2,6-diaminopimeloyl-D-alanyl-D-alanine synthetase, EC 6.3.2.15
   D-Alanyl-D-alanine + ATP + UDP-N-acetylmuramoyl-L-alanyl-D-gamma-glutamyl-meso-2,6-diaminopimelate => ADP + H+ + phosphate + UDP-N-acetylmuramoyl-L-alanyl-D-glutamyl-meso-2,6-diaminopimeloyl-D-alanyl-D-alanine  (cytosol)

50. Undecaprenyl diphosphate synthase, EC 2.5.1.31
   Farnesyl diphosphate + 8 Isopentenyl diphosphate => 8 Diphosphate + Undecaprenyl diphosphate  (cytosol)
   Genes: SPAR17_RS04690

51. URFGTT, EC 2.1.1.-
   2-Octaprenyl-6-methoxy-1,4-benzoquinone + S-Adenosyl-L-methionine => 2-Octaprenyl-3-methyl-6-methoxy-1,4-benzoquinone + S-Adenosyl-L-homocysteine + H+  (cytosol)
   Genes: 760758.3.1558_13.peg

Genes: SPAR17_RS13935, SPAR17_RS13930, SPAR17_RS13925, SPAR17_RS13920, 760758.3.947_5_4.peg, SPAR17_RS05720, SPAR17_RS07295, SPAR17_RS03560, SPAR17_RS05000, SPAR17_RS13030, SPAR17_RS05150, SPAR17_RS13550, 760758.3.1488_3.peg, SPAR17_RS06560, SPAR17_RS06555, SPAR17_RS10340, SPAR17_RS09745, SPAR17_RS04690, 760758.3.1558_13.peg